Alanine and aspartate metabolism in Salmonella enterica subsp houtenae serovar 16 z4 z32 str RKS3027
Subsystem of AGORA2 Salmonella enterica subsp houtenae serovar 16 z4 z32 str RKS3027, a genome-scale metabolic model of Salmonella enterica subsp houtenae serovar 16 z4 z32 str RKS3027, version 2.01. It holds 10 reactions and 15 genes.

1. Alanine Racemase, EC 5.1.1.1
   L-alanine <=> D-alanine  (cytosol)
   Genes: 1240348.7.1798.peg or 1240348.7.3979.peg

2. D-alanine--D-alanine ligase (EC 6.3.2.4)
   2 D-alanine + ATP => ADP + D-Alanyl-D-alanine + H+ + phosphate  (cytosol)

3. D-Amino acid dehydrogenase, EC 1.4.99.1
   D-alanine + FAD + H2O => FADH2 + Ammonium + Pyruvate  (cytosol)
   Genes: D088_RS1000000980190

4. Argininosuccinate Lyase, EC 4.3.2.1
   N(omega)-(L-Arginino)succinate <=> L-arginine + Fumarate  (cytosol)
   Genes: 1240348.7.1101_25.peg or 1240348.7.3890_26.peg

5. Argininosuccinate Synthase, EC 6.3.4.5
   L-aspartate + ATP + L-citrulline => AMP + N(omega)-(L-Arginino)succinate + H+ + Diphosphate  (cytosol)
   Genes: 1240348.7.3217_23.peg

6. Asparagine Synthase (Glutamine-Hydrolysing), EC 6.3.5.4
   L-aspartate + ATP + L-glutamine + H2O => AMP + L-asparagine + L-glutamate + H+ + Diphosphate  (cytosol)
   Genes: 1240348.7.639_11.peg

7. L-Asparagine Amidohydrolase / Cyanoamino Acid Metabolism / Nitrogen Metabolism Ec:3.5.1.1 Ec:3.5.1.38
   L-asparagine + H2O => L-aspartate + Ammonium  (cytosol)
   Genes: 1240348.7.1169_16.peg or 1240348.7.2936_15.peg

8. asparagine synthetase, EC 6.3.1.1
   L-aspartate + ATP + Ammonium => AMP + L-asparagine + H+ + Diphosphate  (cytosol)
   Genes: 1240348.7.3656.peg

9. L-aspartase, EC 4.3.1.1
   L-aspartate => Fumarate + Ammonium  (cytosol)
   Genes: D088_RS1000000990510

10. Aspartate Transaminase, EC 2.6.1.1
   2-Oxoglutarate + L-aspartate <=> L-glutamate + Oxaloacetate  (cytosol)
   Genes: 1240348.7.1450.peg or 1240348.7.1490.peg or 1240348.7.2155.peg or 1240348.7.909.peg